blankName (saracardoso/Metabolic_Models): Heme synthesis
Organism: Homo sapiens
4 reactions and 2 genes.

1. Protoporphyrinogen Oxidase, Mitochondrial, EC 1.3.3.4
   3 O2 + 2 protoporphyrinogen IX → 6 H2O + 2 protoporphyrin  (mitochondria)
   Genes: PPOX
   Evidence: PMID 8771201 Closed in the default model.

2. Ferrochelatase, Mitochondrial, EC 4.99.1.1
   Fe2+ + protoporphyrin → 2 H+ + heme  (mitochondria)
   Genes: FECH
   Evidence: PMID 7983009 Closed in the default model.

3. Protoporphyrinogen Oxidase (Aerobic)
   1.5 O2 + protoporphyrinogen IX → 3 H2O + protoporphyrin  (cytosol)
   Evidence: PMID 21749716 Closed in the default model.

4. Ferrochelatase, Cytosol
   Fe2+ + protoporphyrin → 2 H+ + heme  (cytosol)
   Evidence: PMID 21749716 Closed in the default model.

Genes: FECH, PPOX